Nucleotide interconversion in Helicobacter pylori CPY6081
Subsystem of AGORA2 Helicobacter pylori CPY6081, a genome-scale metabolic model of Helicobacter pylori CPY6081, version 2.01. It holds 52 reactions and 28 genes.
Reactions are grouped by the subsystem they have in other AGORA2 strains.

1. 2,3-Cyclic UMP 3-nucleotidohydrolase (23PDE2), EC 3.1.4.16
   2,3-cyclic UMP(1-) + H2O -> 3-UMP(2-) + H+  (cytoplasm)
   Genes: WP_000737585.1 or AYS39_RS00380
   MetaNetX MNXR34

2. 2,3-Cyclic CMP 3-nucleotidohydrolase (23PDE4), EC 3.1.4.16
   2,3-Cyclic CMP + H2O -> 3-cmp + H+  (cytoplasm)
   Genes: WP_000737585.1 or AYS39_RS00380
   MetaNetX MNXR35

3. 2,3-Cyclic AMP 3-nucleotidohydrolase (23PDE7), EC 3.1.4.16
   2,3-Cyclic AMP + H2O -> 3-AMP(2-) + H+  (cytoplasm)
   Genes: WP_000737585.1 or AYS39_RS00380
   MetaNetX MNXR36

4. 2,3-Cyclic GMP 3-nucleotidohydrolase (23PDE9), EC 3.1.4.16
   2,3-Cyclic GMP + H2O -> 3-GMP + H+  (cytoplasm)
   Genes: WP_000737585.1 or AYS39_RS00380
   MetaNetX MNXR37

5. Adenylate Kinase (ADK1), EC 2.7.4.3
   AMP + ATP <-> 2 ADP  (cytoplasm)
   Genes: 992018.3.418_17.peg
   Rhea 12976; KEGG R00127; MetaNetX MNXR95450

6. adenylate kinase (Inorganic triphosphate) (ADK2), EC 2.7.4.3
   AMP + triphosphate(5-) <-> ADP + Diphosphate  (cytoplasm)
   Genes: WP_000811209.1 or AYS39_RS02010
   MetaNetX MNXR480

7. Adentylate Kinase (GTP) (ADK3), EC 2.7.4.10, 2.7.4.4
   AMP + GTP <-> ADP + GDP  (cytoplasm)
   Genes: 992018.3.418_17.peg
   MetaNetX MNXR95452

8. Adenosine Kinase (ADNK1), EC 2.7.1.20, 2.7.1.74
   Adenosine + ATP -> ADP + AMP + H+  (cytoplasm)
   Genes: AYS39_RS03715 or WP_000243276.1
   Rhea 20827; KEGG R00185; MetaNetX MNXR95456

9. 3, 5-Bisphosphate Nucleotidase (BPNT), EC 3.1.3.7, 3.1.3.97
   H2O + adenosine 3,5-bismonophosphate(4-) -> AMP + phosphate  (cytoplasm)
   Rhea 10043; KEGG R00188; MetaNetX MNXR96321

10. Cytidylate Kinase (CMP) (CYTK1), EC 2.7.4.14, 2.7.4.25
   ATP + CMP <-> ADP + CDP  (cytoplasm)
   Rhea 11603; KEGG R00512; MetaNetX MNXR97047

11. adenylate kinase (CTP) (ADK5)
   AMP + CTP <-> ADP + CDP  (cytoplasm)
   Genes: 992018.3.418_17.peg

12. Nucleoside-Diphosphate Kinase (ATP:CDP) (NDPK3), EC 2.7.4.6
   ATP + CDP <-> ADP + CTP  (cytoplasm)
   Genes: AYS39_RS00810 or WP_000813733.1
   Rhea 25240; KEGG R00570; MetaNetX MNXR101936

13. dCTP deaminase (DCTPD2), EC 3.5.4.13
   CTP + H2O + H+ -> Ammonium + UTP  (cytoplasm)
   Genes: AYS39_RS01245 or WP_000523097.1
   MetaNetX MNXR82167

14. CTP Synthase (NH3) (CTPS1), EC 6.3.4.2
   ATP + Ammonium + UTP -> ADP + CTP + 2 H+ + phosphate  (cytoplasm)
   Genes: AYS39_RS04555
   Rhea 16600; KEGG R00571; MetaNetX MNXR96944

15. Nucleoside-Diphosphate Kinase (ATP:UDP) (NDPK2), EC 2.7.4.6
   ATP + UDP <-> ADP + UTP  (cytoplasm)
   Genes: 992018.3.164_16.peg
   Rhea 25101; KEGG R00156; MetaNetX MNXR101935

16. Uridine triphosphate:AMP phosphotransferase (UTPATPT), EC 2.7.4.10
   AMP + UTP <-> ADP + UDP  (cytoplasm)
   Genes: 992018.3.418_17.peg
   MetaNetX MNXR73615

17. Ribonucleoside-Diphosphate Reductase (CDP) (RNDR3), EC 1.17.4.1
   CDP + Reduced thioredoxin -> dCDP + H2O + Oxidized thioredoxin  (cytoplasm)
   Genes: AYS39_RS01205 or AYS39_RS02930
   KEGG R02024; MetaNetX MNXR104064

18. adenylate kinase (dCTP) (ADK8)
   AMP + dCTP <-> ADP + dCDP  (cytoplasm)
   Genes: 992018.3.418_17.peg

19. Nucleoside-Diphosphate Kinase (ATP:dCDP) (NDPK7), EC 2.7.4.6
   ATP + dCDP <-> ADP + dCTP  (cytoplasm)
   Genes: AYS39_RS00810 or WP_000813733.1
   Rhea 27681; KEGG R02326; MetaNetX MNXR101939

20. dCTP deaminase (DCTPD), EC 3.5.4.13
   dCTP + H2O + H+ -> dUTP + Ammonium  (cytoplasm)
   Genes: WP_000523097.1 or AYS39_RS01245
   Rhea 22683; KEGG R02325; MetaNetX MNXR97201

21. adenylate kinase (dUTP) (ADK11)
   AMP + dUTP <-> ADP + dUDP  (cytoplasm)
   Genes: 992018.3.418_17.peg

22. Nucleoside-Diphosphate Kinase (ATP:dUDP) (NDPK6), EC 2.7.4.6
   ATP + dUDP <-> ADP + dUTP  (cytoplasm)
   Genes: AYS39_RS00810 or WP_000813733.1
   Rhea 28585; KEGG R02331; MetaNetX MNXR101938

23. ATP:dUMP Phosphotransferase (URIDK3), EC 3.2.1.18
   ATP + dUMP <-> ADP + dUDP  (cytoplasm)
   Genes: gmk or AYS39_RS04695 or WP_000289733.1
   MetaNetX MNXR70065

24. Deoxyguanylate Kinase (dGMP:ATP) (DGK1), EC 2.7.4.12, 2.7.4.13, 2.7.4.8
   ATP + dGMP <-> ADP + dGDP  (cytoplasm)
   Genes: gmk or AYS39_RS04695 or AYS39_RS04695 or gmk
   Rhea 12700; KEGG R02090; MetaNetX MNXR97320

25. adenylate kinase (dGTP) (ADK9)
   AMP + dGTP <-> ADP + dGDP  (cytoplasm)
   Genes: 992018.3.418_17.peg

26. Nucleoside-Diphosphate Kinase (ATP:dGDP) (NDPK5), EC 2.7.4.6
   ATP + dGDP <-> ADP + dGTP  (cytoplasm)
   Genes: AYS39_RS00810 or WP_000813733.1
   Rhea 27693; KEGG R01857; MetaNetX MNXR96118

27. Deoxyuridine Phosphorylase (DURIPP), EC 2.4.2.1, 2.4.2.2, 2.4.2.3, 2.4.2.4
   Deoxyuridine + phosphate <-> 2-Deoxy-D-ribose 1-phosphate + uracil  (cytoplasm)
   Genes: AYS39_RS05355 or WP_000187651.1 or WP_000725398.1
   Rhea 22827; KEGG R02484; MetaNetX MNXR97818

28. Nucleoside-Diphosphate Kinase (ATP:GDP) (NDPK1), EC 2.7.4.6
   ATP + GDP <-> ADP + GTP  (cytoplasm)
   Genes: AYS39_RS00810 or WP_000813733.1
   Rhea 27689; KEGG R00330; MetaNetX MNXR96119

29. Nucleoside-Diphosphate Kinase (ATP:DIDP) (NDPK10), EC 2.7.4.6
   ATP + dIDP <-> ADP + dITP(4-)  (cytoplasm)
   Genes: WP_000813733.1
   Rhea 30942; KEGG R03530; MetaNetX MNXR101934

30. Nucleoside-Diphosphate Kinase (ATP:IDP) (NDPK9), EC 2.7.4.6
   ATP + IDP(3-) <-> ADP + ITP(3-)  (cytoplasm)
   Genes: AYS39_RS00810 or WP_000813733.1
   Rhea 30350; KEGG R00722; MetaNetX MNXR101941

31. ATP:nucleoside-phosphate phosphotransferase (NPPH)
   ATP + Nucleoside phosphate <-> ADP + Nucleoside diphosphate  (cytoplasm)
   Genes: AYS39_RS04695 or gmk

32. guanosine-3,5-bis(diphosphate) 3-diphosphatase (PPGPPDP), EC 3.1.7.2
   H2O + Guanosine 3,5-bis(diphosphate) -> GDP + Diphosphate  (cytoplasm)
   Genes: AYS39_RS03425
   MetaNetX MNXR69771

33. Purine-Nucleoside Phosphorylase (Adenosine) (PUNP1), EC 2.4.2.1
   Adenosine + phosphate <-> Adenine + alpha-D-Ribose 1-phosphate  (cytoplasm)
   Genes: AYS39_RS05355 or WP_000187651.1 or WP_000725398.1
   Rhea 27645; KEGG R01561; MetaNetX MNXR103343

34. Purine-Nucleoside Phosphorylase (Xanthosine) (PUNP7), EC 2.4.2.-, 2.4.2.1
   phosphate + xanthosine <-> alpha-D-Ribose 1-phosphate + Xanthine  (cytoplasm)
   Genes: AYS39_RS05355 or WP_000187651.1 or WP_000725398.1
   Rhea 27641; KEGG R02297; MetaNetX MNXR103349

35. Ribonucleoside-Diphosphate Reductase (ADP) (RNDR1), EC 1.17.4.1
   ADP + Reduced thioredoxin -> dADP + H2O + Oxidized thioredoxin  (cytoplasm)
   Genes: AYS39_RS01205 or AYS39_RS02930
   KEGG R02017; MetaNetX MNXR104060

36. adenylate kinase (dATP) (ADK7)
   AMP + dATP <-> ADP + dADP  (cytoplasm)
   Genes: 992018.3.418_17.peg

37. guanylate kinase (GMPdATP) (GK2), EC 2.7.4.8
   dATP + GMP <-> dADP + GDP  (cytoplasm)
   Genes: AYS39_RS04695 or gmk
   MetaNetX MNXR69139

38. Nucleoside-Diphosphate Kinase (ATP:dADP) (NDPK8), EC 2.7.4.6
   ATP + dADP <-> ADP + dATP  (cytoplasm)
   Genes: AYS39_RS00810 or WP_000813733.1
   Rhea 27677; KEGG R01137; MetaNetX MNXR101940

39. ATP:AMP Phosphotransferase Ec:2.7.4.11 (r0345)
   ATP + dAMP(2-) <-> ADP + dADP  (cytoplasm)
   Genes: AYS39_RS02010 or WP_000811209.1
   MetaNetX MNXR68634

40. Ribonucleoside-Diphosphate Reductase (GDP) (RNDR2), EC 1.17.4.1
   GDP + Reduced thioredoxin -> dGDP + H2O + Oxidized thioredoxin  (cytoplasm)
   Genes: AYS39_RS01205 or AYS39_RS02930
   KEGG R02019; MetaNetX MNXR104062

41. Ribonucleoside-Diphosphate Reductase (UDP) (RNDR4), EC 1.17.4.1
   Reduced thioredoxin + UDP -> dUDP + H2O + Oxidized thioredoxin  (cytoplasm)
   Genes: AYS39_RS01205 or AYS39_RS02930
   KEGG R02018; MetaNetX MNXR104066

42. Sulfate Adenylyltransferase (SADT), EC 2.7.7.4
   ATP + H+ + sulfate -> 5-adenylyl sulfate(2-) + Diphosphate  (cytoplasm)
   Genes: 992018.3.767_11.peg
   KEGG R00529; MetaNetX MNXR104240

43. Thymidylate Synthase (TMDS), EC 2.1.1.45
   dUMP + 5,10-Methylenetetrahydrofolate -> 7,8-Dihydrofolate + dTMP  (cytoplasm)
   KEGG R02101; MetaNetX MNXR104889

44. DTMP Kinase (DTMPK), EC 2.7.4.12, 2.7.4.13, 2.7.4.9
   ATP + dTMP -> ADP + dTDP  (cytoplasm)
   Genes: AYS39_RS06530 or WP_000289733.1
   Rhea 13520; KEGG R02094; MetaNetX MNXR97804

45. adenylate kinase (dTTP) (ADK10)
   AMP + dTTP <-> ADP + dTDP  (cytoplasm)
   Genes: 992018.3.418_17.peg

46. Nucleoside-Diphosphate Kinase (ATP:dTDP) (NDPK4), EC 2.7.4.6
   ATP + dTDP <-> ADP + dTTP  (cytoplasm)
   Genes: AYS39_RS00810 or WP_000813733.1
   Rhea 27685; KEGG R02093; MetaNetX MNXR101937

47. UMP Kinase (UMPK), EC 2.7.4.14, 2.7.4.22, 2.7.4.4
   ATP + UMP <-> ADP + UDP  (cytoplasm)
   Genes: AYS39_RS02010 or WP_000811209.1 or gmk or AYS39_RS04695
   KEGG R00158; MetaNetX MNXR105118

48. Adenylosuccinate Synthase (ADSS), EC 6.3.4.4
   L-aspartate + GTP + IMP -> N6-(1,2-Dicarboxyethyl)-AMP + GDP + 2 H+ + phosphate  (cytoplasm)
   Genes: 992018.3.227.peg
   Rhea 15756; KEGG R01135; MetaNetX MNXR95495

49. Guanylate Kinase (GMP:ATP) (GK1), EC 2.7.4.8
   ATP + GMP <-> ADP + GDP  (cytoplasm)
   Genes: gmk or AYS39_RS04695 or AYS39_RS04695 or gmk
   Rhea 20783; KEGG R00332; MetaNetX MNXR100144

50. GMP Reductase (GMPR), EC 1.7.1.7
   GMP + 2 H+ + NADPH -> IMP + NADP+ + Ammonium  (cytoplasm)
   Genes: 992018.3.811.peg
   Rhea 17188; KEGG R01134; MetaNetX MNXR100382

51. IMP Dehydrogenase (IMPD), EC 1.1.1.205
   H2O + IMP + NAD+ -> H+ + NADH + Xanthosine 5-phosphate  (cytoplasm)
   Genes: 992018.3.297_19.peg
   Rhea 11711; KEGG R01130; MetaNetX MNXR100830

52. GMP Synthase (GMPS2), EC 6.3.5.2
   ATP + L-glutamine + H2O + Xanthosine 5-phosphate -> AMP + L-glutamate + GMP + 2 H+ + Diphosphate  (cytoplasm)
   Genes: 992018.3.784_17.peg
   Rhea 11683; KEGG R01231; MetaNetX MNXR100384

Genes: WP_000737585.1, AYS39_RS00380, 992018.3.418_17.peg, WP_000811209.1, AYS39_RS02010, AYS39_RS03715, WP_000243276.1, 992018.3.227.peg, AYS39_RS04555, WP_000523097.1, AYS39_RS01245, gmk, AYS39_RS04695, AYS39_RS06530, WP_000289733.1, AYS39_RS05355, WP_000187651.1, WP_000725398.1, 992018.3.811.peg, 992018.3.784_17.peg, 992018.3.297_19.peg, AYS39_RS00810, WP_000813733.1, 992018.3.164_16.peg, AYS39_RS03425, AYS39_RS01205, AYS39_RS02930, 992018.3.767_11.peg